GCF_902166105.1 (pascalaldo/bigg_models_data): Nucleotide Metabolism
Organism: an organism or community that the file does not name
42 reactions and 13 genes.
The model file names no subsystems; reactions are grouped by the subsystem or pathway that their identifiers have in BiGG, VMH, KEGG or MetaCyc, so a group may be only a fragment of its pathway.

- AMP + Inorganic triphosphate <-> ADP + Diphosphate in the cytosol. Adenylate kinase (Inorganic triphosphate) (EC 2.7.4.3), encoded by CLOINNGCF_902166105_19965. MetaNetX MNXR95451.
- AMP + Inorganic triphosphate <-> ADP + Diphosphate in the cytosol. Adenylate kinase (Inorganic triphosphate), encoded by CLOINNGCF_902166105_19965.
- 5-amino-1-(5-phospho-D-ribosyl)imidazole + ATP + Bicarbonate -> 5-amino-1-(5-phospho-D-ribosyl)imidazole-4-carboxylate + ADP + H+ + Phosphate in the cytosol. NCAIR synthetase and NCAIR mutase, encoded by CLOINNGCF_902166105_18760.
- Cytidine + DTTP <-> CMP + DTDP + H+ in the cytosol. DTTP cytidine 5'-phosphotransferase, encoded by CLOINNGCF_902166105_22350.
- DTTP + Nicotinamide adenine dinucleotide <-> DTDP + Nicotinamide adenine dinucleotide phosphate + H+ in the cytosol. NAD kinase dTTP, encoded by CLOINNGCF_902166105_19005.
- CMP + H2O + H+ -> Ammonium + UMP in the cytosol. CMP deaminase (EC 3.5.4.12), encoded by CLOINNGCF_902166105_14850. MetaNetX MNXR96803.
- ATP + Ammonium + UTP -> ADP + CTP + 2 H+ + Phosphate in the cytosol. CTP synthase  NH3 (EC 6.3.4.2), encoded by CLOINNGCF_902166105_00700. Rhea 16597, 16598; KEGG R00571; MetaNetX MNXR96944.
- ATP + Cytidine -> ADP + CMP + H+ in the cytosol. Cytidine kinase (ATP), encoded by CLOINNGCF_902166105_22350.
- Cytidine + GTP -> CMP + GDP + H+ in the cytosol. Cytidine kinase (GTP), encoded by CLOINNGCF_902166105_22350.
- Cytidine + DGTP <-> CMP + DGDP + H+ in the cytosol. Cytidylate kinase (dCMP,dGTP), encoded by CLOINNGCF_902166105_22350.
- Cytidine + DATP -> CMP + DADP + H+ in the cytosol. DATP cytidine 5'-phosphotransferase, encoded by CLOINNGCF_902166105_22350.
- DATP + Uridine -> DADP + UMP + H+ in the cytosol. DATP uridine 5'-phosphotransferase, encoded by CLOINNGCF_902166105_22350.
- Cytidine + DCTP -> CMP + DCDP + H+ in the cytosol. DCTP cytidine 5'-phosphotransferase, encoded by CLOINNGCF_902166105_22350.
- DGTP + Uridine -> DGDP + UMP + H+ in the cytosol. DGTP uridine 5'-phosphotransferase, encoded by CLOINNGCF_902166105_22350.
- (S)-Dihydroorotate + Nicotinamide adenine dinucleotide -> H+ + Nicotinamide adenine dinucleotide - reduced + Orotate in the cytosol. Dihydoorotic acid dehydrogenase NAD, encoded by CLOINNGCF_902166105_12720 and CLOINNGCF_902166105_12725.
- ATP + Deoxyribose -> 2-Deoxy-D-ribose 5-phosphate + ADP + H+ in the cytosol. Deoxyribokinase, encoded by CLOINNGCF_902166105_10960.
- DTTP + Uridine -> DTDP + UMP + H+ in the cytosol. DTTP uridine 5'-phosphotransferase, encoded by CLOINNGCF_902166105_22350.
- Cytidine + DUTP -> CMP + DUDP + H+ in the cytosol. DUTP cytidine 5'-phosphotransferase, encoded by CLOINNGCF_902166105_22350.
- Deoxyuridine + Phosphate <-> 2-Deoxy-D-ribose 1-phosphate + Uracil in the cytosol. Deoxyuridine phosphorylase, encoded by CLOINNGCF_902166105_01050 or CLOINNGCF_902166105_18160.
- Deoxyadenosine + Phosphate <-> 2-Deoxy-D-ribose 1-phosphate + Adenine in the cytosol. Purine-nucleoside phosphorylase (Deoxyadenosine), encoded by CLOINNGCF_902166105_18160.
- Deoxyguanosine + Phosphate <-> 2-Deoxy-D-ribose 1-phosphate + Guanine in the cytosol. Purine-nucleoside phosphorylase (Deoxyguanosine), encoded by CLOINNGCF_902166105_18160.
- Deoxyinosine + Phosphate <-> 2-Deoxy-D-ribose 1-phosphate + Hypoxanthine in the cytosol. Purine-nucleoside phosphorylase (Deoxyinosine), encoded by CLOINNGCF_902166105_18160.
- Inosine + Phosphate <-> Hypoxanthine + Alpha-D-Ribose 1-phosphate in the cytosol. Purine-nucleoside phosphorylase (Inosine), encoded by CLOINNGCF_902166105_18160.
- Adenosine + Phosphate <-> Adenine + Alpha-D-Ribose 1-phosphate in the cytosol. Purine-nucleoside phosphorylase (Adenosine), encoded by CLOINNGCF_902166105_18160.
- Phosphate + Xanthosine <-> Alpha-D-Ribose 1-phosphate + Xanthine in the cytosol. Purine-nucleoside phosphorylase (Xanthosine), encoded by CLOINNGCF_902166105_18160.
- Cytidine + Phosphate <-> Cytosine + Alpha-D-Ribose 1-phosphate in the cytosol. Pyrimidine-nucleoside phosphorylase (cytosine), encoded by CLOINNGCF_902166105_01050.
- DUTP + Uridine -> DUDP + UMP + H+ in the cytosol. DUTP uridine 5'-phosphotransferase, encoded by CLOINNGCF_902166105_22350.
- DITP(4-) + H2O -> DIMP C10H12N4O7P + Diphosphate + H+ in the cytosol. Nucleoside triphosphate pyrophosphorylase (ditp), encoded by CLOINNGCF_902166105_17430.
- H2O + XTP -> Diphosphate + Xanthosine 5'-phosphate + H+ in the cytosol. Nucleoside triphosphate pyrophosphorylase (xtp), encoded by CLOINNGCF_902166105_17430.
- DGTP + H2O -> DGMP + Diphosphate + H+ in the cytosol. Nucleoside triphosphate pyrophosphorylase (dgtp), encoded by CLOINNGCF_902166105_17430.
- GTP + H2O -> GMP + Diphosphate + H+ in the cytosol. Nucleoside triphosphate pyrophosphorylase (gtp), encoded by CLOINNGCF_902166105_17430.
- H2O + UTP -> Diphosphate + UMP + H+ in the cytosol. Nucleoside triphosphate pyrophosphorylase (utp), encoded by CLOINNGCF_902166105_17430.
- H2O + ITP -> IMP + Diphosphate + H+ in the cytosol. Nucleoside triphosphate pyrophosphorylase (itp), encoded by CLOINNGCF_902166105_17430.
- Guanosine + Phosphate -> Guanine + Alpha-D-Ribose 1-phosphate in the cytosol. Purine-nucleoside phosphorylase (Guanosine), encoded by CLOINNGCF_902166105_18160.
- Phosphate + Uridine -> Alpha-D-Ribose 1-phosphate + Uracil in the cytosol. Pyrimidine-nucleoside phosphorylase (uracil), encoded by CLOINNGCF_902166105_01050.
- Cytidine + UTP -> CMP + UDP + H+ in the cytosol. UTP cytidine 5'-phosphotransferase, encoded by CLOINNGCF_902166105_22350.
- DCTP + Uridine -> DCDP + UMP + H+ in the cytosol. DCTP uridine 5'-phosphotransferase, encoded by CLOINNGCF_902166105_22350.
- Uridine + UTP -> UDP + UMP + H+ in the cytosol. UTP uridine 5'-phosphotransferase, encoded by CLOINNGCF_902166105_22350.
- ATP + Uridine -> ADP + UMP + H+ in the cytosol. Uridine kinase (ATP:Uridine), encoded by CLOINNGCF_902166105_22350.
- GTP + Uridine -> GDP + UMP + H+ in the cytosol. Uridine kinase (GTP:Uridine), encoded by CLOINNGCF_902166105_22350.
- ITP + Uridine -> IDP + UMP + H+ in the cytosol. Uridine kinase (ITP:Uridine), encoded by CLOINNGCF_902166105_22350.
- Cytidine + ITP -> CMP + IDP + H+ in the cytosol. ITP cytidine 5'-phosphotransferase, encoded by CLOINNGCF_902166105_00610.

Genes: CLOINNGCF_902166105_19965, CLOINNGCF_902166105_18760, CLOINNGCF_902166105_22350, CLOINNGCF_902166105_14850, CLOINNGCF_902166105_00700, CLOINNGCF_902166105_12720, CLOINNGCF_902166105_12725, CLOINNGCF_902166105_10960, CLOINNGCF_902166105_01050, CLOINNGCF_902166105_18160, CLOINNGCF_902166105_19005, CLOINNGCF_902166105_17430, CLOINNGCF_902166105_00610